C_difficile (behzadk/ParaGEM): Transport, extracellular
Organism: an organism or community that the file does not name
27 reactions and 15 genes.
The model file names no subsystems; reactions are grouped by the subsystem or pathway that their identifiers have in BiGG, VMH, KEGG or MetaCyc, so a group may be only a fragment of its pathway.

reaction | equation | compartment | EC | gene rule | PMID
ACALDt: Acetaldehyde reversible transport | Acetaldehyde [extracellular space] <-> Acetaldehyde [cytosol] | several | - | none (spontaneous) | -
ACNAMt2: N-acetylneuraminate proton symport | N-Acetylneuraminate [extracellular space] + H+ [extracellular space] -> N-Acetylneuraminate [cytosol] + H+ [cytosol] | several | - | - | -
ALAt2r: L alanine reversible transport via proton symport | L-Alanine [extracellular space] + H+ [extracellular space] <-> L-Alanine [cytosol] + H+ [cytosol] | several | - | CAJ68563_1 or CAJ69307_1 | -
ALAt4: Alanine-Sodium symporter | L-Alanine [extracellular space] + Sodium [extracellular space] -> L-Alanine [cytosol] + Sodium [cytosol] | several | - | CAJ69160_1 | -
ARGt2r: L arganine reversible transport via proton symport | L-Arginine [extracellular space] + H+ [extracellular space] -> L-Arginine [cytosol] + H+ [cytosol] | several | - | CAJ69984_2 | -
BZt: Benzoate transport (diffusion) | Benzoate [extracellular space] <-> Benzoate [cytosol] | several | - | none (spontaneous) | -
CADVt: Lysine/Cadaverine antiporter | 1,5-Diaminopentane [cytosol] + H+ [extracellular space] + L-Lysine [extracellular space] -> H+ [cytosol] + L-Lysine [cytosol] + 1,5-Diaminopentane [extracellular space] | several | - | - | -
CO2t: CO2 transporter via diffusion | CO2 [extracellular space] <-> CO2 [cytosol] | several | - | none (spontaneous) | -
COt: CO transporter via diffusion | Carbon monoxide [cytosol] <-> Carbon monoxide [extracellular space] | several | - | - | -
DADNt2: Deoxyadenosine transport in via proton symport | Deoxyadenosine [extracellular space] + H+ [extracellular space] -> Deoxyadenosine [cytosol] + H+ [cytosol] | several | - | - | -
DRIBabc: Deoxyribose transport via ABC system | ATP [cytosol] + H2O [cytosol] + Deoxyribose [extracellular space] -> ADP [cytosol] + H+ [cytosol] + Phosphate [cytosol] + Deoxyribose [cytosol] | several | - | - | -
GUAt2r: Guanine reversible transport via proton symport | Guanine [extracellular space] + H+ [extracellular space] -> Guanine [cytosol] + H+ [cytosol] | several | - | CAJ68992_1 or CAJ69590_1 | -
H2Ot: H2O transport via diffusion | H2O [extracellular space] <-> H2O [cytosol] | several | - | none (spontaneous) | -
H2St | Hydrogen sulfide [extracellular space] <-> Hydrogen sulfide [cytosol] | several | - | none (spontaneous) | -
HXANt2r: Hypoxanthine reversible transport via proton symport | H+ [extracellular space] + Hypoxanthine [extracellular space] -> H+ [cytosol] + Hypoxanthine [cytosol] | several | - | CAJ68992_1 or CAJ69590_1 | -
Kt2r: Potassium reversible transport  via proton symport | H+ [extracellular space] + Potassium [extracellular space] -> H+ [cytosol] + Potassium [cytosol] | several | - | CAJ67530_1 or (CAJ67529_1 and CAJ67530_1) | -
MALTTTRabc: Maltotetraose transport via ABC system | ATP [cytosol] + H2O [cytosol] + Maltotetraose [extracellular space] -> ADP [cytosol] + H+ [cytosol] + Maltotetraose [cytosol] + Phosphate [cytosol] | several | 3.6.3 | - | -
NAt3_1: Sodium proton antiporter  HNA is 11 | Sodium [cytosol] + H+ [extracellular space] -> H+ [cytosol] + Sodium [extracellular space] | several | - | CAJ68987_2 or CAJ69555_1 or CAJ70523_1 | -
NAt3_15: Sodium proton antiporter (H:NA is 1.5) | 2 Sodium [cytosol] + 3 H+ [extracellular space] -> 3 H+ [cytosol] + 2 Sodium [extracellular space] | several | - | CAJ69555_1 | -
NH4t: Ammonia reversible transport | Ammonium [extracellular space] <-> Ammonium [cytosol] | several | - | none (spontaneous) | -
NOt: NO transport (diffusion) | Nitric oxide [extracellular space] <-> Nitric oxide [cytosol] | several | - | - | -
PNTOt4: Pantothenate sodium symporter | Sodium [extracellular space] + (R)-Pantothenate [extracellular space] <-> Sodium [cytosol] + (R)-Pantothenate [cytosol] | several | - | CAJ69087_1 | -
PROt2r: L proline reversible transport via proton symport | H+ [extracellular space] + L-Proline [extracellular space] <-> H+ [cytosol] + L-Proline [cytosol] | several | - | CAJ69087_1 or CAJ70482_1 | -
PROt4: Na+/Proline-L symporter | Sodium [extracellular space] + L-Proline [extracellular space] -> Sodium [cytosol] + L-Proline [cytosol] | several | - | CAJ70482_1 | -
PTRCORNt7: Putrescine/ornithine antiporter | Ornithine [cytosol] + Putrescine [extracellular space] <-> Putrescine [cytosol] + Ornithine [extracellular space] | several | - | CAJ69352_1 | -
SPMDt3: Spermidine transport out via proton antiport | Spermidine [cytosol] + H+ [extracellular space] -> H+ [cytosol] + Spermidine [extracellular space] | several | - | - | -
URAt: Uracil transport via facilated diffusion | Uracil [extracellular space] <-> Uracil [cytosol] | several | - | CAJ69484_2 | -

Genes: CAJ68563_1, CAJ69307_1, CAJ69160_1, CAJ69984_2, CAJ68992_1, CAJ69590_1, CAJ67530_1, CAJ67529_1, CAJ68987_2, CAJ69555_1, CAJ70523_1, CAJ69087_1, CAJ70482_1, CAJ69352_1, CAJ69484_2